A KEGG organism pathway
Organism: Brevundimonas sp. MF30-B (Prokaryotes > Bacteria > Alphaproteobacteria > Brevundimonas)
Genes are placed on KEGG's reference pathway by orthology. The organism may not use every step.
Only part of this genome's gene assignments is listed here.

Reactions
UDP-glucose => UDP-6-sulfoquinovose. UDP-glucose + Sulfite <=> UDP-6-sulfoquinovose + H2O (R05775, EC 3.13.1.1). Catalysed by UDP-sulfoquinovose synthase: E4M01_04990.
(2R)-3-Sulfolactate <=> 3-Sulfopyruvate. (2R)-3-Sulfolactate + NAD+ <=> 3-Sulfopyruvate + NADH + H+ (R07136, EC 1.1.1.37). Catalysed by malate dehydrogenase: mdh (E4M01_04805).

Name of this pathway: Sulfoquinovose metabolism - Brevundimonas sp. MF30-B
KEGG pathway brf00566
